AGORA 1.03 Helicobacter pylori 26695: Pyrimidine catabolism
Organism: Helicobacter pylori 26695
5 reactions and 2 genes.

- dUTP + H2O => dUMP + H+ + Diphosphate in the cytosol. DUTP Diphosphatase (EC 3.6.1.-, 3.6.1.23, 3.6.1.9), encoded by 85962.8.peg.897.
- dUMP + H2O => Deoxyuridine + phosphate in the cytosol. 5-Nucleotidase (dUMP) (EC 3.1.3.5, 3.1.3.89), encoded by 85962.8.peg.966.
- H2O + UMP => phosphate + Uridine in the cytosol. 5-Nucleotidase (UMP) (EC 3.1.3.5), no gene assigned.
- CMP + H2O => Cytidine + phosphate in the cytosol. 5-Nucleotidase (CMP) (EC 3.1.3.5, 3.1.3.91), no gene assigned.
- dTMP + H2O => phosphate + Thymidine in the cytosol. 5-Nucleotidase (dTMP) (EC 3.1.3.35, 3.1.3.5, 3.1.3.89), no gene assigned.